One subsystem of EMBL GEMs Bifidobacterium scardovii JCM 12489 DSM 13734, a genome-scale metabolic model of Bifidobacterium scardovii JCM 12489 DSM 13734: 22 reactions and 23 genes.
The model file names no subsystems; reactions are grouped by the subsystem or pathway that their identifiers have in BiGG, VMH, KEGG or MetaCyc, so a group may be only a fragment of its pathway.

- L-Aspartate + GTP + IMP => N6-(1,2-Dicarboxyethyl)-AMP + GDP + 2 H+ + Phosphate in the cytosol. Adenylosuccinate synthase (EC 6.3.4.4), encoded by BBSC_RS00670 [WP_033519625_1].
- N6-(1,2-Dicarboxyethyl)-AMP <=> AMP + Fumarate in the cytosol. Adenylsuccinate lyase (EC 4.3.2.2), encoded by purB [WP_033519215_1].
- (S)-2-[5-Amino-1-(5-phospho-D-ribosyl)imidazole-4-carboxamido]succinate <=> 5-Amino-1-(5-Phospho-D-ribosyl)imidazole-4-carboxamide + Fumarate in the cytosol. Adenylosuccinate lyase (EC 4.3.2.2), encoded by purB [WP_033519215_1].
- 10-Formyltetrahydrofolate + 5-Amino-1-(5-Phospho-D-ribosyl)imidazole-4-carboxamide <=> 5-Formamido-1-(5-phospho-D-ribosyl)imidazole-4-carboxamide + 5,6,7,8-Tetrahydrofolate in the cytosol. Phosphoribosylaminoimidazolecarboxamide formyltransferase (EC 2.1.2.3), encoded by purH [WP_033519308_1].
- H2O + IMP <=> 5-Formamido-1-(5-phospho-D-ribosyl)imidazole-4-carboxamide in the cytosol. IMP cyclohydrolase (EC 3.5.4.10), encoded by purH [WP_033519308_1].
- 5-amino-1-(5-phospho-D-ribosyl)imidazole + ATP + Bicarbonate => 5-phosphoribosyl-5-carboxyaminoimidazole + ADP + H+ + Phosphate in the cytosol. Phosphoribosylaminoimidazole carboxylase (EC 6.3.4.18), encoded by purK [WP_033518254_1].
- 5-amino-1-(5-phospho-D-ribosyl)imidazole-4-carboxylate <=> 5-phosphoribosyl-5-carboxyaminoimidazole in the cytosol. Phosphoribosylaminoimidazole carboxylase (mutase rxn) (EC 5.4.99.18), no gene assigned.
- L-Aspartate + Carbamoyl phosphate => N-Carbamoyl-L-aspartate + H+ + Phosphate in the cytosol. Aspartate carbamoyltransferase (EC 2.1.3.2), encoded by pyrB [WP_033519011_1] and BBSC_RS06265 [WP_033519012_1].
- (S)-Dihydroorotate + H2O <=> N-Carbamoyl-L-aspartate + H+ in the cytosol. Dihydroorotase (EC 3.5.2.3), encoded by BBSC_RS06270 [WP_033519013_1].
- ATP + L-Glutamine + H2O + UTP => ADP + CTP + L-Glutamate + 2 H+ + Phosphate in the cytosol. CTP synthase (glutamine) (EC 6.3.4.2), encoded by pyrG [WP_033517506_1].
- (S)-Dihydroorotate + Menaquinone 8 => Menaquinol 8 + Orotate in the cytosol. Dihydroorotic acid (menaquinone-8), encoded by BBSC_RS10230 [WP_033517335_1] or (BBSC_RS06280 [WP_033519015_1] and WP_033519016.1).
- Orotidine 5'-phosphate + Diphosphate <=> Orotate + 5-Phospho-alpha-D-ribose 1-diphosphate in the cytosol. Orotate phosphoribosyltransferase (EC 2.4.2.10), encoded by pyrE [WP_033519017_1].
- L-Glutamine + H2O + 5-Phospho-alpha-D-ribose 1-diphosphate => L-Glutamate + Diphosphate + 5-Phospho-beta-D-ribosylamine in the cytosol. Glutamine phosphoribosyldiphosphate amidotransferase (EC 2.4.2.14), encoded by purF [WP_033518222_1] or hisH [WP_033518750_1].
- ATP + Glycine + 5-Phospho-beta-D-ribosylamine <=> ADP + N1-(5-Phospho-D-ribosyl)glycinamide + H+ + Phosphate in the cytosol. Phosphoribosylglycinamide synthase (EC 6.3.4.13), encoded by purD [WP_033518225_1].
- ATP + Formate + N1-(5-Phospho-D-ribosyl)glycinamide => ADP + N2-Formyl-N1-(5-phospho-D-ribosyl)glycinamide + H+ + Phosphate in the cytosol. GAR transformylase-T (EC 2.1.2.-), encoded by WP_081893044.1.
- ATP + N2-Formyl-N1-(5-phospho-D-ribosyl)glycinamide + L-Glutamine + H2O => ADP + 2-(Formamido)-N1-(5-phospho-D-ribosyl)acetamidine + L-Glutamate + H+ + Phosphate in the cytosol. Phosphoribosylformylglycinamidine synthase (EC 6.3.5.3), encoded by BBSC_RS03895 [WP_033518200_1].
- (S)-Dihydroorotate + O2 => Hydrogen peroxide + Orotate in the cytosol. Dihydoorotic acid dehydrogenase  irreversible (EC 1.3.99.11), encoded by BBSC_RS10230 [WP_033517335_1] or BBSC_RS10885 [WP_033518818_1] or (BBSC_RS06280 [WP_033519015_1] and WP_033519016.1).
- H2O + IMP + Nicotinamide adenine dinucleotide => H+ + Nicotinamide adenine dinucleotide - reduced + Xanthosine 5'-phosphate in the cytosol. IMP dehydrogenase (EC 1.1.1.205), encoded by BBSC_RS07590 [WP_033519369_1].
- ATP + Ammonium + Xanthosine 5'-phosphate => AMP + GMP + 2 H+ + Diphosphate in the cytosol. GMP synthase (EC 6.3.5.2), encoded by BBSC_RS10660 [WP_033518857_1].
- ATP + L-Glutamine + H2O + Xanthosine 5'-phosphate => AMP + L-Glutamate + GMP + 2 H+ + Diphosphate in the cytosol. GMP synthase (EC 6.3.5.2), encoded by guaA [WP_033517590_1] or BBSC_RS10660 [WP_033518857_1].
- H+ + Orotidine 5'-phosphate => CO2 + UMP in the cytosol. Orotidine-5'-phosphate decarboxylase (EC 4.1.1.23), encoded by pyrF [WP_033519014_1].
- 5-amino-1-(5-phospho-D-ribosyl)imidazole-4-carboxylate + L-Aspartate + ATP => (S)-2-[5-Amino-1-(5-phospho-D-ribosyl)imidazole-4-carboxamido]succinate + ADP + H+ + Phosphate in the cytosol. Phosphoribosylaminoimidazolesuccinocarboxamide synthase (EC 6.3.2.6), encoded by purC [WP_033518199_1].

Genes: purB, BBSC_RS00670, purH, purK, pyrB, BBSC_RS06265, pyrG, BBSC_RS10230, BBSC_RS06280, WP_033519016.1, BBSC_RS10885, BBSC_RS06270, WP_081893044.1, purF, hisH, BBSC_RS10660, guaA, BBSC_RS07590, pyrF, pyrE, purD, purC, BBSC_RS03895

Subsystem: Purine and Pyrimidine Biosynthesis